Amino sugar and nucleotide sugar metabolism in an organism or community that the file does not name
Subsystem of zeta_proteobacterium_SCGC_AB-137-I08_SEED_model (sandialabs/RetSynth), a genome-scale metabolic model of an organism or community that the file does not name. It holds 11 reactions and 21 genes.
The model file names no subsystems; reactions are grouped by the subsystem or pathway that their identifiers have in BiGG, VMH, KEGG or MetaCyc, so a group may be only a fragment of its pathway.

1. Acetyl-CoA:D-glucosamine-1-phosphate N-acetyltransferase (rxn03638_c0), EC 2.3.1.4
   D-Glucosamine1-phosphate + Acetyl-CoA => H+ + N-Acetyl-D-glucosamine1-phosphate + CoA  (cytosol_0)
   Genes: kb|g.29778.CDS.1914 and kb|g.29778.CDS.1914

2. UTP:N-acetyl-alpha-D-glucosamine-1-phosphate uridylyltransferase (rxn00293_c0), EC 2.7.7.23
   N-Acetyl-D-glucosamine1-phosphate + UTP <=> PPi + UDP-N-acetylglucosamine  (cytosol_0)
   Genes: kb|g.29778.CDS.1914 and kb|g.29778.CDS.1914

3. UDP-N-acetyl-D-glucosamine 4-epimerase (rxn00295_c0), EC 5.1.3.7
   UDP-N-acetylglucosamine <=> UDP-N-acetyl-D-galactosamine  (cytosol_0)
   Genes: kb|g.29778.CDS.1994 or kb|g.29778.CDS.176 or kb|g.29778.CDS.1254 or kb|g.29778.CDS.385 or kb|g.29778.CDS.2032 or kb|g.29778.CDS.726 or kb|g.29778.CDS.1288 or kb|g.29778.CDS.698 or kb|g.29778.CDS.1187

4. UDP-N-acetyl-D-glucosamine 2-epimerase (rxn00292_c0), EC 5.1.3.14
   H2O + UDP-N-acetylglucosamine => UDP + N-Acetyl-D-mannosamine  (cytosol_0)
   Genes: kb|g.29778.CDS.1021

5. N-Acetylneuraminate pyruvate-lyase (pyruvate-phosphorylating) (rxn01316_c0), EC 2.5.1.56
   H2O + N-Acetyl-D-mannosamine + Phosphoenolpyruvate => H+ + Phosphate + Neu5Ac  (cytosol_0)
   Genes: kb|g.29778.CDS.304 or kb|g.29778.CDS.1095 or kb|g.29778.CDS.1801 or kb|g.29778.CDS.1525

6. CTP:N-acylneuraminate cytidylyltransferase (rxn00827_c0), EC 2.7.7.43
   Neu5Ac + CTP => CMP-N-acetylneuraminate + PPi  (cytosol_0)
   Genes: kb|g.29778.CDS.1405 or kb|g.29778.CDS.1210 or kb|g.29778.CDS.70

7. UDP-N-acetyl-D-glucosamine 2-epimerase (rxn00297_c0), EC 5.1.3.14
   UDP-N-acetylglucosamine <=> UDP-N-acetyl-D-mannosamine  (cytosol_0)
   Genes: kb|g.29778.CDS.1021

8. Phosphoenolpyruvate:UDP-N-acetyl-D-glucosamine (rxn00461_c0), EC 2.5.1.7
   Phosphoenolpyruvate + UDP-N-acetylglucosamine => UDP-N-acetylglucosamine enolpyruvate + H+ + Phosphate  (cytosol_0)
   Genes: unknown gene

9. UDP-N-acetylmuramate:NADP+ oxidoreductase (rxn02285_c0), EC 1.1.1.158
   UDP-N-acetylglucosamine enolpyruvate + H+ + NADPH => UDP-MurNAc + NADP  (cytosol_0)
   Genes: unknown gene

10. D-Glucosamine 1-phosphate 1,6-phosphomutase (rxn01485_c0), EC 5.4.2.2
   D-Glucosamine1-phosphate <=> D-Glucosamine phosphate  (cytosol_0)
   Genes: kb|g.29778.CDS.1290 or kb|g.29778.CDS.1571

11. CDPglucose 4,6-hydro-lyase (rxn01750_c0), EC 4.2.1.45
   CDP-glucose => H2O + CDP-4-dehydro-6-deoxy-D-glucose  (cytosol_0)
   Genes: kb|g.29778.CDS.749